Nucleotides and nucleic acids in an organism or community that the file does not name
Subsystem of GCF_020709455.1 (pascalaldo/bigg_models_data), a genome-scale metabolic model of an organism or community that the file does not name. It holds 7 reactions and 3 genes.
The model file names no subsystems; reactions are grouped by the subsystem or pathway that their identifiers have in BiGG, VMH, KEGG or MetaCyc, so a group may be only a fragment of its pathway.

reaction | equation | compartment | EC | gene rule | PMID
Deoxycytidine kinase | ATP + Deoxycytidine → ADP + DCMP + H+ | cytosol | 2.7.1.145, 2.7.1.213, 2.7.1.74 | CLOINNGCF_020709455_05160 | -
NAD kinase  GTP | GTP + NAD+ → GDP + H+ + NADP+ | cytosol | 2.7.1.23 | CLOINNGCF_020709455_02855 | -
NAD kinase  dATP | DATP + NAD+ → DADP + H+ + NADP+ | cytosol | 2.7.1.23 | CLOINNGCF_020709455_02855 | -
NAD kinase  dGTP | DGTP + NAD+ → DGDP + H+ + NADP+ | cytosol | 2.7.1.23 | CLOINNGCF_020709455_02855 | -
NAD kinase  dCTP | DCTP + NAD+ → DCDP + H+ + NADP+ | cytosol | 2.7.1.23 | CLOINNGCF_020709455_02855 | -
NAD kinase  dTTP | DTTP + NAD+ → DTDP + H+ + NADP+ | cytosol | 2.7.1.23 | CLOINNGCF_020709455_02855 | -
Phosphoribosylaminoimidazole synthetase | ATP + 2-(Formamido)-N1-(5-phospho-D-ribosyl)acetamidine → ADP + 5-amino-1-(5-phospho-D-ribosyl)imidazole + H+ + Phosphate | cytosol | 6.3.3.1 | CLOINNGCF_020709455_03095 | -

Genes: CLOINNGCF_020709455_05160, CLOINNGCF_020709455_02855, CLOINNGCF_020709455_03095